Organism: Bos taurus
Category: Metabolic

Summary
A triglyceride (TG, triacylglycerol, TAG, or triacylglyceride) is an ester derived from glycerol and three fatty acids. Triglycerides are the main constituents of body fat in humans and other animals, as well as vegetable fat. They are also present in the blood to enable the bidirectional transference of adipose fat and blood glucose from the liver, and are a major component of human skin oils (Wikipedia). De novo biosynthesis of triglycerides is also known as the phosphatidic acid pathway, and it is mainly associated with the liver and adipose tissue. All membrane-localized enzymes are coloured dark green in the image. First, dihydroxyacetone phosphate (or glycerone phosphate) from glycolysis is used by the cytosolic enzyme glycerol-3-phosphate dehydrogenase [NAD(+)] to synthesize sn-glycerol 3-phosphate. Second, the mitochondrial outer membrane enzyme glycerol-3-phosphate acyltransferase esterifies an acyl-group to the sn-1 position of sn-glycerol 3-phosphate to form 1-acyl-sn-glycerol 3-phosphate (lysophosphatidic acid or LPA). The next three steps are localized to the endoplasmic reticulum membrane. The enzyme 1-acyl-sn-glycerol-3-phosphate acyltransferase converts LPA into phosphatidic acid (1,2-diacyl-sn-glycerol 3-phosphate) by esterifying an acyl-group to the sn-2 position of the glycerol backbone. Next, magnesium-dependent phosphatidate phosphatase catalyzes the conversion of phosphatidic acid into diacylglycerol. Last, the enzyme diacylglycerol O-acyltransferase synthesizes triacylglycerol from diacylglycerol and a fatty acyl-CoA.

Reactions
1. NADH + Dihydroxyacetone phosphate + Hydrogen Ion => NAD + Glycerol 3-phosphate; enzyme: Glycerol-3-phosphate dehydrogenase [NAD(+)], cytoplasmic (GPD1)
2. Eicosanoyl-CoA + Glycerol 3-phosphate => Coenzyme A + LPA(20:0/0:0); enzyme: Dihydroxyacetone phosphate acyltransferase (GNPAT)
3. Transport: LPA(20:0/0:0) [Mitochondrial Outer Membrane] => LPA(20:0/0:0) [Endoplasmic Reticulum Membrane]
4. LPA(20:0/0:0) + Stearoyl-CoA => Coenzyme A + PA(20:0/18:0); enzyme: 1-acyl-sn-glycerol-3-phosphate acyltransferase alpha (AGPAT1)
5. Water + PA(20:0/18:0) => DG(20:0/18:0/0:0) + Phosphate; enzyme: Lipin 1 (LPIN1)
6. DG(20:0/18:0/0:0) + Anteisopentacosanoyl-CoA => Coenzyme A + TG(20:0/18:0/a-25:0); enzyme: Diacylglycerol O-acyltransferase 1 (DGAT1)

Linked pathways
Glycolysis via Dihydroxyacetone phosphate

Proteins
Glycerol-3-phosphate dehydrogenase [NAD(+)], cytoplasmic (GPD1, Q5EA88); Dihydroxyacetone phosphate acyltransferase (GNPAT, A4IF87); Lipin 1 (LPIN1, E1BPE8); Diacylglycerol O-acyltransferase 1 (DGAT1, Q8MK44); 1-acyl-sn-glycerol-3-phosphate acyltransferase alpha (AGPAT1, Q95JH2)

Metabolites
Anteisopentacosanoyl-CoA; Coenzyme A; DG(20:0/18:0/0:0); Dihydroxyacetone phosphate; Eicosanoyl-CoA; Glycerol 3-phosphate; Hydrogen Ion; LPA(20:0/0:0); NAD; NADH; PA(20:0/18:0); Phosphate; Stearoyl-CoA; TG(20:0/18:0/a-25:0); Water

Pathway: De Novo Triacylglycerol Biosynthesis TG(20:0/18:0/a-25:0) (SMP0109191, PW110234)